Cardiolipin Biosynthesis CL(i-12:0/i-14:0/a-15:0/a-17:0)[rac] (SMP0390206)

Organism: Homo sapiens
Category: Metabolite Pathway / Metabolic

Description:
Cardiolipin (CL) is an important component of the inner mitochondrial membrane where it constitutes about 20% of the total lipid composition. It is essential for the optimal function of numerous enzymes that are involved in mitochondrial energy metabolism (Wikipedia). Cardiolipin biosynthesis occurs mainly in the mitochondria, but there also exists an alternative synthesis route for CDP-diacylglycerol that takes place in the endoplasmic reticulum. This second route may supplement this pathway. All membrane-localized enzymes are coloured dark green in the image. First, dihydroxyacetone phosphate (or glycerone phosphate) from glycolysis is used by the cytosolic enzyme glycerol-3-phosphate dehydrogenase [NAD(+)] to synthesize sn-glycerol 3-phosphate. Second, the mitochondrial outer membrane enzyme glycerol-3-phosphate acyltransferase esterifies an acyl-group to the sn-1 position of sn-glycerol 3-phosphate to form 1-acyl-sn-glycerol 3-phosphate (lysophosphatidic acid or LPA). Third, the enzyme 1-acyl-sn-glycerol-3-phosphate acyltransferase converts LPA into phosphatidic acid (PA or 1,2-diacyl-sn-glycerol 3-phosphate) by esterifying an acyl-group to the sn-2 position of the glycerol backbone. PA is then transferred to the inner mitochondrial membrane to continue cardiolipin synthesis. Fourth, magnesium-dependent phosphatidate cytidylyltransferase catalyzes the conversion of PA into CDP-diacylglycerol. Fifth, CDP-diacylglycerol--glycerol-3-phosphate 3-phosphatidyltransferase synthesizes phosphatidylglycerophosphate (PGP). Sixth, phosphatidylglycerophosphatase and protein-tyrosine phosphatase dephosphorylates PGP to form phosphatidylglycerol (PG). Last, cardiolipin synthase catalyzes the synthesis of cardiolipin by transferring a phosphatidyl group from a second CDP-diacylglycerol to PG. It requires a divalent metal cation cofactor.

Reactions among these elements:
1. Dihydroxyacetone phosphate + NADH => Glycerol 3-phosphate + NAD; catalysed by Glycerol-3-phosphate dehydrogenase [NAD(+)], cytoplasmic (GPD1)
2. Isododecanoyl-CoA + Glycerol 3-phosphate => Coenzyme A + LysoPA(i-12:0/0:0); catalysed by Glycerol-3-phosphate acyltransferase (GPAM)
3. LysoPA(i-12:0/0:0) + Isotetradecanoyl-CoA => PA(i-12:0/i-14:0) + Coenzyme A; catalysed by 1-Acyl-sn-glycerol-3-phosphate acyltransferase epsilon (AGPAT5)
4. Cytidine triphosphate + PA(i-12:0/i-14:0) => Pyrophosphate + CDP-DG(i-12:0/i-14:0); catalysed by Phosphatidate cytidylyltransferase 2 (CDS2)
5. CDP-DG(i-12:0/i-14:0) + Glycerol 3-phosphate => PGP(i-12:0/i-14:0) + Cytidine monophosphate; catalysed by CDP-diacylglycerol--glycerol-3-phosphate 3-phosphatidyltransferase, mitochondrial (PGS1)

Proteins:
Glycerol-3-phosphate dehydrogenase [NAD(+)], cytoplasmic (GPD1, P21695); 1-Acyl-sn-glycerol-3-phosphate acyltransferase epsilon (AGPAT5, Q9NUQ2); Phosphatidate cytidylyltransferase 2 (CDS2, O95674); CDP-diacylglycerol--glycerol-3-phosphate 3-phosphatidyltransferase, mitochondrial (PGS1, Q32NB8); Phosphatidylglycerophosphatase and protein-tyrosine phosphatase 1 (PTPMT1, Q8WUK0); Cardiolipin synthase (CRLS1, Q9UJA2); Glycerol-3-phosphate acyltransferase

Genes in the diagram:
GPAM

Metabolites:
CDP-DG(a-15:0/a-17:0); CDP-DG(i-12:0/i-14:0); Coenzyme A; Cytidine monophosphate; Cytidine triphosphate; Dihydroxyacetone phosphate; Glycerol 3-phosphate; Hydrogen Ion; Isododecanoyl-CoA; Isotetradecanoyl-CoA; LysoPA(i-12:0/0:0); NAD; NADH; PA(i-12:0/i-14:0); PG(16:0/16:0); PGP(i-12:0/i-14:0); Phosphate; Pyrophosphate; Water

References:
PMID 16678169, PMID 21173190, PMID 22409430, PMID 18238778, PMID 16460752, PMID 24549054, PMID 7772607, PMID 14702039, PMID 17974005